thiazole biosynthesis I (facultative anaerobic bacteria) in Bacteroides fragilis YCH46
Subsystem of Generated by homology with MetaCyc database (JunGeng/Microbiota-D3), a genome-scale metabolic model of Bacteroides fragilis YCH46. It holds 3 reactions and 4 genes.

- D-glyceraldehyde 3-phosphate + H+ + pyruvate → CO2 + 1-deoxy-D-xylulose 5-phosphate in the system. 1-deoxy-D-xylulose-5-phosphate synthase;1-deoxy-D-xylulose 5-phosphate synthase;1-deoxyxylulose-5-phosphate synthase (EC 2.2.1.7), encoded by YP_098158.1 or YP_101580.1. Rhea 12606; KEGG R05636.
- 2-iminoacetate + 1-deoxy-D-xylulose 5-phosphate + C-terminal Gly-NH-CH(2)-C(O)SH residue → 2-[(2R,5Z)-2-carboxy-4-methylthiazol-5(2H)-ylidene]ethyl phosphate + C-terminal Gly-Gly residue + 2 H2O in the system. thiazole synthase;1-deoxy-D-xylulose 5-phosphate:thiol sulfurtransferase (EC 2.8.1.10), encoded by YP_099813.1. PMID 14567704. Rhea 26300; KEGG R10247.
- NADPH + S-Adenosyl-L-methionine + L-tyrosine → 5'-deoxyadenosine + 4-methylphenol + 2-iminoacetate + L-methionine + NADP+ + H+ in the system. 2-iminoacetate synthase (EC 4.1.99.19), encoded by YP_099816.1. PMID 17403671. Rhea 26364; KEGG R10246.